Phenylpropanoid biosynthesis in Helicobacter pylori Cuz20
Subsystem of AGORA2 Helicobacter pylori Cuz20, a genome-scale metabolic model of Helicobacter pylori Cuz20, version 2.01. It holds 4 reactions and 2 genes.
Reactions are grouped by the subsystem they have in other AGORA2 strains.

1. Coniferyl aldehyde:NADP oxidoreductase (CALDHOR)
   Coniferaldehyde + Water + Nicotinamide adenine dinucleotide phosphate <-> Ferulate + 2 proton + Nicotinamide adenine dinucleotide phosphate - reduced  (cytoplasm)
   Genes: WP_000418275.1 or HPCU_RS01465

2. Coniferyl aldehyde:NAD oxidoreductase (CALDOR)
   Coniferaldehyde + Water + Nicotinamide adenine dinucleotide <-> Ferulate + 2 proton + Nicotinamide adenine dinucleotide - reduced  (cytoplasm)
   Genes: HPCU_RS01465 or WP_000418275.1

3. sinapoyl aldehyde:NADP oxidoreductase (SALDOR)
   Water + Nicotinamide adenine dinucleotide phosphate + Sinapaldehyde <-> 2 proton + Nicotinamide adenine dinucleotide phosphate - reduced + Sinapate  (cytoplasm)
   Genes: WP_000418275.1 or HPCU_RS01465

4. sinapoyl aldehyde:NAD oxidoreductase (SPLALDOR)
   Water + Nicotinamide adenine dinucleotide + Sinapaldehyde <-> 2 proton + Nicotinamide adenine dinucleotide - reduced + Sinapate  (cytoplasm)
   Genes: WP_000418275.1 or HPCU_RS01465

Genes: WP_000418275.1, HPCU_RS01465